Propanoate metabolism in Liquorilactobacillus nagelii DSM 13675
Subsystem of Lactobacillus nagelii DSM 13675 (Tjmoutinho/Lactobacillus), a genome-scale metabolic model of Liquorilactobacillus nagelii DSM 13675. It holds 8 reactions and 12 genes.
The model file names no subsystems; reactions are grouped by the subsystem or pathway that their identifiers have in BiGG, VMH, KEGG or MetaCyc, so a group may be only a fragment of its pathway.

1. (S)-2-Methyl-3-oxopropanoyl-CoA:pyruvate carboxyltransferase (rxn00678_c), EC 2.1.3.1
   Pyruvate + D-methylmalonyl-CoA ⇌ Oxaloacetate + Propionyl-CoA  (cytosol)
   Genes: 1122150_._3_._peg_._1008

2. Malonyl-CoA:pyruvate carboxytransferase (rxn00258_c), EC 2.1.3.1
   Pyruvate + Malonyl-CoA ⇌ Acetyl-CoA + Oxaloacetate  (cytosol)
   Genes: 1122150_._3_._peg_._1008

3. propanoyl-CoA:formate C-propanoyltransferase (rxn04794_c), EC 2.3.1.-, 2.3.1.54
   CoA + 2-Oxobutyrate ⇌ Formate + Propionyl-CoA  (cytosol)
   Genes: 1122150_._3_._peg_._1024

4. propanoyl-CoA:phosphate propanoyltransferase (rxn00670_c), EC 2.3.1.-, 2.3.1.222, 2.3.1.8
   Phosphate + Propionyl-CoA ⇌ CoA + Propionyl phosphate  (cytosol)
   Genes: 1122150_._3_._peg_._2056

5. ATP:propanoate phosphotransferase (rxn00985_c), EC 2.7.2.1, 2.7.2.15
   ATP + Propionate ⇌ ADP + Propionyl phosphate  (cytosol)
   Genes: 1122150_._3_._peg_._1059 or 1122150_._3_._peg_._1317 or 1122150_._3_._peg_._152 or 1122150_._3_._peg_._839

6. 3-oxopropanoate:NADP+ oxidoreductase (CoA-malonylating) (rxn00532_c), EC 1.2.1.-, 1.2.1.18, 1.2.1.75
   NADP + CoA + 3-Oxopropanoate ⇌ NADPH + H+ + Malonyl-CoA  (cytosol)
   Genes: 1122150_._3_._peg_._1910

7. Propane-1,3-diol:NAD+ 1-oxidoreductase (rxn01710_c), EC 1.1.1.1, 1.1.1.202
   NADH + H+ + Propanal ⇌ NAD + Optal  (cytosol)
   Genes: 1122150_._3_._peg_._1066

8. 2-Hydroxybutyrate:NAD+ oxidoreductase (rxn00741_c), EC 1.1.1.27
   NAD + 2-Hydroxybutyrate ⇌ NADH + H+ + 2-Oxobutyrate  (cytosol)
   Genes: 1122150_._3_._peg_._1142 or 1122150_._3_._peg_._1272 or 1122150_._3_._peg_._1776